Metabolic pathways - Pseudonocardia sp. EC080610-09 (part 10 of 10)
KEGG pathway pseq01100
Organism: Pseudonocardia sp. EC080610-09 (Prokaryotes > Bacteria > Actinomycetota > Pseudonocardia)
Derived from the reference map by orthology, which does not show that the pathway is active here.

[Further reactions]
- Nicotinamide D-ribonucleotide <=> NAD+. ATP + Nicotinamide D-ribonucleotide <=> Diphosphate + NAD+ (R00137, EC 2.7.7.18). Catalysed by nicotinate-nucleotide adenylyltransferase: AD006_13400.
- Propane-1,2-diol <=> Propanal. Propane-1,2-diol <=> Propanal + H2O (R02376, EC 4.2.1.28). Catalysed by propanediol dehydratase large subunit: pduC (AD006_12640); propanediol dehydratase medium subunit: AD006_12645; propanediol dehydratase small subunit: AD006_12635.
- L-Rhamnose <=> L-Rhamnulose (R02437, EC 5.3.1.14). Catalysed by L-rhamnose isomerase / sugar isomerase: AD006_10500.
- L-Rhamnulose <=> L-Rhamnulose 1-phosphate. ATP + L-Rhamnulose <=> ADP + L-Rhamnulose 1-phosphate (R03014, EC 2.7.1.5). Catalysed by rhamnulokinase: AD006_10510.
- 2,4-Diketo-3-deoxy-L-fuconate <=> (S)-Lactate. 2,4-Diketo-3-deoxy-L-fuconate + H2O <=> (S)-Lactate + Pyruvate (R10691, EC 3.7.1.26). Catalysed by 2,4-didehydro-3-deoxy-L-rhamnonate hydrolase: AD006_30810.
- Deoxycytidine <=> Deoxyuridine. Deoxycytidine + H2O <=> Deoxyuridine + Ammonia (R02485, EC 3.5.4.5). Catalysed by cytidine deaminase: AD006_10000.
- Deoxyuridine <=> dUMP. dUMP + H2O <=> Deoxyuridine + Orthophosphate (R02102, EC 3.1.3.5). Catalysed by 5'-nucleotidase: AD006_27650; 5'-nucleotidase: AD006_12145; 5'/3'-nucleotidase: AD006_07045.
- Deoxyuridine <=> Uracil. Deoxyuridine + Orthophosphate <=> Uracil + 2-Deoxy-D-ribose 1-phosphate (R02484, EC 2.4.2.4, 2.4.2.1). Catalysed by thymidine phosphorylase: AD006_10005; purine-nucleoside phosphorylase: AD006_10060.
- (R)-S-Lactoylglutathione <=> Methylglyoxal. (R)-S-Lactoylglutathione <=> Glutathione + Methylglyoxal (R02530, EC 4.4.1.5). Catalysed by lactoylglutathione lyase: AD006_11580.
- beta-D-Fructose 6-phosphate <=> alpha-D-Glucose 6-phosphate. alpha-D-Glucose 6-phosphate <=> beta-D-Fructose 6-phosphate (R02740, EC 5.3.1.9). Catalysed by glucose-6-phosphate isomerase: AD006_15035, AD006_17010.
- 2-Deoxy-D-ribose 5-phosphate <=> D-Glyceraldehyde 3-phosphate. 2-Deoxy-D-ribose 5-phosphate <=> D-Glyceraldehyde 3-phosphate + Acetaldehyde (R01066, EC 4.1.2.4). Catalysed by deoxyribose-phosphate aldolase: AD006_05380.
- 2-Deoxy-D-ribose 5-phosphate <=> Deoxyribose. 2-Deoxy-D-ribose 5-phosphate + ADP <=> Deoxyribose + ATP (R02750, EC 2.7.1.15). Catalysed by ribokinase: AD006_23335, AD006_27985.
- 3-Oxoacyl-[acyl-carrier protein] <=> (3R)-3-Hydroxyacyl-[acyl-carrier protein]. (3R)-3-Hydroxyacyl-[acyl-carrier protein] + NADP+ <=> 3-Oxoacyl-[acyl-carrier protein] + NADPH + H+ (R02767, EC 1.1.1.100). Catalysed by 3-oxoacyl-[acyl-carrier protein] reductase: AD006_04495, fabG, AD006_15150, AD006_15665, AD006_17960, AD006_19625, AD006_20245, AD006_24705, AD006_28195, AD006_29150, AD006_31660, AD006_31975.
- UDP-N-acetylmuramoyl-L-alanine <=> UDP-N-acetylmuramoyl-L-alanyl-D-glutamate. ATP + UDP-N-acetylmuramoyl-L-alanine + D-Glutamate <=> ADP + Orthophosphate + UDP-N-acetylmuramoyl-L-alanyl-D-glutamate (R02783, EC 6.3.2.9). Catalysed by UDP-N-acetylmuramoylalanine--D-glutamate ligase: murD (AD006_23210).
- UDP-N-acetylmuramoyl-L-alanyl-gamma-D-glutamyl-L-lysine <=> UDPMurNAc(oyl-L-Ala-D-gamma-Glu-L-Lys-D-Ala-D-Ala). ATP + UDP-N-acetylmuramoyl-L-alanyl-gamma-D-glutamyl-L-lysine + D-Alanyl-D-alanine <=> ADP + Orthophosphate + UDPMurNAc(oyl-L-Ala-D-gamma-Glu-L-Lys-D-Ala-D-Ala) (R04573, EC 6.3.2.10). Catalysed by UDP-N-acetylmuramoyl-tripeptide--D-alanyl-D-alanine ligase: AD006_23220.
- UDPMurNAc(oyl-L-Ala-D-gamma-Glu-L-Lys-D-Ala-D-Ala) <=> MurAc(oyl-L-Ala-D-gamma-Glu-L-Lys-D-Ala-D-Ala)-diphospho-undecaprenol. UDPMurNAc(oyl-L-Ala-D-gamma-Glu-L-Lys-D-Ala-D-Ala) + di-trans,poly-cis-Undecaprenyl phosphate <=> UMP + MurAc(oyl-L-Ala-D-gamma-Glu-L-Lys-D-Ala-D-Ala)-diphospho-undecaprenol (R05629, EC 2.7.8.13). Catalysed by phospho-N-acetylmuramoyl-pentapeptide-transferase: AD006_23215.
- MurAc(oyl-L-Ala-D-gamma-Glu-L-Lys-D-Ala-D-Ala)-diphospho-undecaprenol <=> Undecaprenyl-diphospho-N-acetylmuramoyl-(N-acetylglucosamine)-L-alanyl-gamma-D-glutamyl-L-lysyl-D-alanyl-D-alanine. MurAc(oyl-L-Ala-D-gamma-Glu-L-Lys-D-Ala-D-Ala)-diphospho-undecaprenol + UDP-N-acetyl-alpha-D-glucosamine <=> Undecaprenyl-diphospho-N-acetylmuramoyl-(N-acetylglucosamine)-L-alanyl-gamma-D-glutamyl-L-lysyl-D-alanyl-D-alanine + UDP (R05662, EC 2.4.1.227). Catalysed by UDP-N-acetylglucosamine--N-acetylmuramyl-(pentapeptide) pyrophosphoryl-undecaprenol N-acetylglucosamine transferase: AD006_23200.
- XTP <=> Xanthosine 5'-phosphate. XTP + H2O <=> Xanthosine 5'-phosphate + Diphosphate (R02720, EC 3.6.1.66). Catalysed by XTP/dITP diphosphohydrolase: AD006_27595.
- Pantetheine <=> Pantetheine 4'-phosphate. ATP + Pantetheine <=> ADP + Pantetheine 4'-phosphate (R02971, EC 2.7.1.33). Catalysed by type I pantothenate kinase: AD006_19885; type III pantothenate kinase: AD006_07155.
- UDP-N-acetylmuramoyl-L-alanine <=> UDP-N-acetylmuramate. ATP + UDP-N-acetylmuramate + L-Alanine <=> ADP + Orthophosphate + UDP-N-acetylmuramoyl-L-alanine (R03193, EC 6.3.2.8). Catalysed by UDP-N-acetylmuramate--alanine ligase: AD006_23195.
- O-Acetyl-L-homoserine <=> L-Cystathionine. O-Acetyl-L-homoserine + L-Cysteine <=> L-Cystathionine + Acetate (R03217, EC 2.5.1.48). Catalysed by cystathionine gamma-synthase: AD006_01630.
- 4-Trimethylammoniobutanal <=> 4-Trimethylammoniobutanoate. 4-Trimethylammoniobutanal + NAD+ + H2O <=> 4-Trimethylammoniobutanoate + NADH + H+ (R03283, EC 1.2.1.3). Catalysed by aldehyde dehydrogenase (NAD+): AD006_00165, AD006_00235, AD006_04150, AD006_12085, AD006_12515, AD006_19035, AD006_19645, AD006_30935.
- 4-Trimethylammoniobutanoate <=> Carnitine. 4-Trimethylammoniobutanoate + 2-Oxoglutarate + Oxygen <=> Carnitine + Succinate + CO2 (R02397, EC 1.14.11.1). Catalysed by gamma-butyrobetaine dioxygenase: AD006_06310.
- 3-Hydroxyphenylacetate <=> 3,4-Dihydroxyphenylacetate. 3-Hydroxyphenylacetate + Oxygen + NADH + H+ <=> 3,4-Dihydroxyphenylacetate + NAD+ + H2O (R03299, EC 1.14.14.9). Catalysed by 4-hydroxyphenylacetate 3-monooxygenase: AD006_04400.
- 2-Carboxy-2,5-dihydro-5-oxofuran-2-acetate <=> 3-Carboxy-cis,cis-muconate (R03307, EC 5.5.1.2). Catalysed by 3-carboxy-cis,cis-muconate cycloisomerase: AD006_14755, AD006_24125.
- 3-Carboxy-cis,cis-muconate <=> 3,4-Dihydroxybenzoate. 3,4-Dihydroxybenzoate + Oxygen <=> 3-Carboxy-cis,cis-muconate (R01631, EC 1.13.11.3). Catalysed by protocatechuate 3,4-dioxygenase, alpha subunit: AD006_27440; protocatechuate 3,4-dioxygenase, beta subunit: AD006_27445.
- 2-Carboxy-2,5-dihydro-5-oxofuran-2-acetate <=> 2-Oxo-2,3-dihydrofuran-5-acetate. 2-Carboxy-2,5-dihydro-5-oxofuran-2-acetate <=> 2-Oxo-2,3-dihydrofuran-5-acetate + CO2 (R03470, EC 4.1.1.44). Catalysed by 4-carboxymuconolactone decarboxylase: AD006_07565, AD006_27590.
- 3'-AMP <=> Adenosine. 3'-AMP + H2O <=> Adenosine + Orthophosphate (R01562, EC 3.1.3.6). Catalysed by 5'/3'-nucleotidase: AD006_07045.
- 3'-UMP <=> Uridine. 3'-UMP + H2O <=> Uridine + Orthophosphate (R01877, EC 3.1.3.6). Catalysed by 5'/3'-nucleotidase: AD006_07045.
- Cyanate <=> Carbamate. Cyanate + H+ + HCO3- <=> CO2 + Carbamate (R03546, EC 4.2.1.104). Catalysed by cyanate lyase: AD006_30900.
- Carbamate <=> Carbamoyl phosphate. ATP + Carbamate <=> ADP + Carbamoyl phosphate (R01395, EC 6.3.5.5). Catalysed by carbamoyl-phosphate synthase large subunit: carB.
- D-Allose 6-phosphate <=> D-Allulose 6-phosphate (R09030, EC 5.3.1.6). Catalysed by ribose 5-phosphate isomerase B: AD006_03500, AD006_12135, AD006_20995.
- L-Selenocysteine <=> L-Alanine + Hydrogen selenide. L-Selenocysteine + Reduced acceptor <=> Hydrogen selenide + L-Alanine + Acceptor (R03599, EC 4.4.1.16). Catalysed by cysteine desulfurase / selenocysteine lyase: AD006_17105.
- Hydrogen selenide <=> Selenophosphoric acid. ATP + Hydrogen selenide + H2O <=> AMP + Selenophosphoric acid + Orthophosphate (R03595, EC 2.7.9.3). Catalysed by selenide, water dikinase: AD006_27510.
- Selenophosphoric acid <=> L-Selenocysteinyl-tRNA(Sec). L-Seryl-tRNA(Sec) + Selenophosphoric acid <=> L-Selenocysteinyl-tRNA(Sec) + Orthophosphate (R08219, EC 2.9.1.1). Catalysed by L-seryl-tRNA(Ser) seleniumtransferase: AD006_27520.
- Aminoacetone <=> Methylglyoxal. Aminoacetone + H2O + Oxygen <=> Methylglyoxal + Ammonia + Hydrogen peroxide (R02529, EC 1.4.3.21). Catalysed by primary-amine oxidase: AD006_15795, AD006_24050.
- Phylloquinone <=> Phylloquinol. Phylloquinone + NADH + H+ <=> Phylloquinol + NAD+ (R03816, EC 1.6.5.2). Catalysed by NAD(P)H dehydrogenase (quinone): AD006_02465, AD006_18575.
- Glutaminyl-tRNA <=> L-Glutamyl-tRNA(Gln). Glutaminyl-tRNA + L-Glutamate + Orthophosphate + ADP <=> L-Glutamyl-tRNA(Gln) + L-Glutamine + ATP + H2O (R03905, EC 6.3.5.7). Catalysed by aspartyl-tRNA(Asn)/glutamyl-tRNA(Gln) amidotransferase subunit A: AD006_01040, AD006_11545, AD006_19145, AD006_24450; aspartyl-tRNA(Asn)/glutamyl-tRNA(Gln) amidotransferase subunit B: AD006_11550; aspartyl-tRNA(Asn)/glutamyl-tRNA(Gln) amidotransferase subunit C: AD006_11540.
- 3'-CMP <=> Cytidine. 3'-CMP + H2O <=> Cytidine + Orthophosphate (R02370, EC 3.1.3.6). Catalysed by 5'/3'-nucleotidase: AD006_07045.
- 3-Hydroxyisovaleryl-CoA <=> 3-Methylcrotonyl-CoA. 3-Hydroxyisovaleryl-CoA <=> 3-Methylcrotonyl-CoA + H2O (R04137, EC 4.2.1.17). Catalysed by enoyl-CoA hydratase: AD006_08995, AD006_11245, AD006_20125; 3-hydroxyacyl-CoA dehydrogenase / enoyl-CoA hydratase / 3-hydroxybutyryl-CoA epimerase: AD006_02565, AD006_31835.
- (2S,3S)-3-Hydroxy-2-methylbutanoyl-CoA <=> 2-Methylacetoacetyl-CoA. (2S,3S)-3-Hydroxy-2-methylbutanoyl-CoA + NAD+ <=> 2-Methylacetoacetyl-CoA + NADH + H+ (R04203, EC 1.1.1.35). Catalysed by 3-hydroxyacyl-CoA dehydrogenase / enoyl-CoA hydratase / 3-hydroxybutyryl-CoA epimerase: AD006_02565, AD006_31835.
- (2S,3S)-3-Hydroxy-2-methylbutanoyl-CoA <=> 2-Methylbut-2-enoyl-CoA. (2S,3S)-3-Hydroxy-2-methylbutanoyl-CoA <=> 2-Methylbut-2-enoyl-CoA + H2O (R04204, EC 4.2.1.17). Catalysed by enoyl-CoA hydratase: AD006_08995, AD006_11245, AD006_20125; 3-hydroxyacyl-CoA dehydrogenase / enoyl-CoA hydratase / 3-hydroxybutyryl-CoA epimerase: AD006_02565, AD006_31835.
- 2-Methylbut-2-enoyl-CoA <=> (S)-2-Methylbutanoyl-CoA. (S)-2-Methylbutanoyl-CoA + Acceptor <=> 2-Methylbut-2-enoyl-CoA + Reduced acceptor (R03172, EC 1.3.8.5, 1.3.8.7). Catalysed by acyl-CoA dehydrogenase: AD006_00390, AD006_05350, AD006_07545, AD006_08455, AD006_15695, AD006_16065, AD006_17235, AD006_17630, AD006_18505, AD006_20165, AD006_28220, AD006_28485, AD006_28705, AD006_32105; short-chain 2-methylacyl-CoA dehydrogenase: AD006_07020.
- 2-Pyrone-4,6-dicarboxylate <=> (1E)-4-Oxobut-1-ene-1,2,4-tricarboxylate. 2-Pyrone-4,6-dicarboxylate + H2O <=> (1E)-4-Oxobut-1-ene-1,2,4-tricarboxylate (R04277, EC 3.1.1.57). Catalysed by 2-pyrone-4,6-dicarboxylate lactonase: AD006_02315, AD006_25055.
- (1E)-4-Oxobut-1-ene-1,2,4-tricarboxylate <=> (1E,3E)-4-Hydroxybuta-1,3-diene-1,2,4-tricarboxylate (R07839, EC 5.3.2.8). Catalysed by 4-oxalomesaconate tautomerase: AD006_02330.
- 3-(3-Hydroxyphenyl)propanoic acid <=> 3-(2,3-Dihydroxyphenyl)propanoate. 3-(3-Hydroxyphenyl)propanoic acid + Oxygen + NADH + H+ <=> 3-(2,3-Dihydroxyphenyl)propanoate + H2O + NAD+ (R06786, EC 1.14.13.127). Catalysed by 3-(3-hydroxy-phenyl)propionate hydroxylase: AD006_07580.
- Phenylpropanoate <=> cis-3-(Carboxy-ethyl)-3,5-cyclo-hexadiene-1,2-diol. Phenylpropanoate + Oxygen + NADH + H+ <=> cis-3-(Carboxy-ethyl)-3,5-cyclo-hexadiene-1,2-diol + NAD+ (R06782, EC 1.14.12.19). Catalysed by 3-phenylpropionate/trans-cinnamate dioxygenase ferredoxin component: AD006_27740.
- 5-Hydroxyindoleacetaldehyde <=> 5-Hydroxyindoleacetate. 5-Hydroxyindoleacetaldehyde + NAD+ + H2O <=> 5-Hydroxyindoleacetate + H+ + NADH (R04903, EC 1.2.1.3). Catalysed by aldehyde dehydrogenase (NAD+): AD006_00165, AD006_00235, AD006_04150, AD006_12085, AD006_12515, AD006_19035, AD006_19645, AD006_30935.
- Se-Methyl-L-selenocysteine <=> Methaneselenol. Se-Methyl-L-selenocysteine + H2O <=> Pyruvate + Ammonia + Methaneselenol (R09366, EC 4.4.1.1). Catalysed by cystathionine gamma-lyase: AD006_11790.
- L-Selenocysteine <=> L-Selenocystathionine. O-Phosphorylhomoserine + L-Selenocysteine <=> L-Selenocystathionine + Orthophosphate (R04944, EC 2.5.1.48). Catalysed by cystathionine gamma-synthase: AD006_01630.
- L-Selenocystathionine <=> Selenohomocysteine. L-Selenocystathionine + H2O <=> Selenohomocysteine + Ammonia + Pyruvate (R04941, EC 4.4.1.13). Catalysed by cysteine-S-conjugate beta-lyase: AD006_10015.
- Selenohomocysteine <=> L-Selenomethionine. Selenohomocysteine + 5-Methyltetrahydropteroyltri-L-glutamate <=> L-Selenomethionine + Tetrahydropteroyltri-L-glutamate (R09365, EC 2.1.1.13, 2.1.1.14). Catalysed by 5-methyltetrahydrofolate--homocysteine methyltransferase: metH; 5-methyltetrahydropteroyltriglutamate--homocysteine methyltransferase: AD006_08040.
- L-Selenomethionine <=> Methaneselenol. L-Selenomethionine + H2O <=> Methaneselenol + Ammonia + 2-Oxobutanoate (R04770, EC 4.4.1.1). Catalysed by cystathionine gamma-lyase: AD006_11790.
- L-Selenomethionine <=> Selenomethionyl-tRNA(Met). ATP + L-Selenomethionine + tRNA(Met) <=> AMP + Diphosphate + Selenomethionyl-tRNA(Met) (R04773, EC 6.1.1.10). Catalysed by methionyl-tRNA synthetase: AD006_01995.
- L-Selenocysteine <=> L-Selenocystathionine. O-Succinyl-L-homoserine + L-Selenocysteine <=> L-Selenocystathionine + Succinate (R04946, EC 2.5.1.48). Catalysed by cystathionine gamma-synthase: AD006_01630.
- Guanosine 3'-phosphate <=> Guanosine. Guanosine 3'-phosphate + H2O <=> Guanosine + Orthophosphate (R02148, EC 3.1.3.6). Catalysed by 5'/3'-nucleotidase: AD006_07045.
- Ethanol <=> Acetaldehyde. Ethanol + 2 Ferricytochrome c <=> 2 Ferrocytochrome c + Acetaldehyde + 2 H+ (R05198, EC 1.1.2.8). Catalysed by alcohol dehydrogenase (cytochrome c): AD006_20980, AD006_21605.
- trans-3-Chloroacrylic acid <=> trans-3-Chloroallyl aldehyde. trans-3-Chloroallyl aldehyde + H2O <=> trans-3-Chloroacrylic acid + 2 H+ (R05237, EC 1.2.1.3). Catalysed by aldehyde dehydrogenase (NAD+): AD006_00165, AD006_00235, AD006_04150, AD006_12085, AD006_12515, AD006_19035, AD006_19645, AD006_30935.
- trans-3-Chloroallyl aldehyde <=> trans-3-Chloro-2-propene-1-ol. trans-3-Chloro-2-propene-1-ol + NAD+ <=> trans-3-Chloroallyl aldehyde + NADH + H+ (R05233, EC 1.1.1.1). Catalysed by alcohol dehydrogenase, propanol-preferring: AD006_12235.
- cis-3-Chloroacrylic acid <=> cis-3-Chloroallyl aldehyde. cis-3-Chloroallyl aldehyde + H2O <=> cis-3-Chloroacrylic acid + 2 H+ (R05238, EC 1.2.1.3). Catalysed by aldehyde dehydrogenase (NAD+): AD006_00165, AD006_00235, AD006_04150, AD006_12085, AD006_12515, AD006_19035, AD006_19645, AD006_30935.
- cis-3-Chloroallyl aldehyde <=> cis-3-Chloro-2-propene-1-ol. cis-3-Chloro-2-propene-1-ol + NAD+ <=> cis-3-Chloroallyl aldehyde + NADH + H+ (R05234, EC 1.1.1.1). Catalysed by alcohol dehydrogenase, propanol-preferring: AD006_12235.
- Chloroacetic acid <=> Chloroacetaldehyde. Chloroacetaldehyde + NAD+ + H2O <=> Chloroacetic acid + NADH + H+ (R05286, EC 1.2.1.3). Catalysed by aldehyde dehydrogenase (NAD+): AD006_00165, AD006_00235, AD006_04150, AD006_12085, AD006_12515, AD006_19035, AD006_19645, AD006_30935.
- Chloroacetaldehyde <=> 2-Chloroethanol. 2-Chloroethanol + 2 Ferricytochrome c <=> Chloroacetaldehyde + 2 Ferrocytochrome c + 2 H+ (R05285, EC 1.1.2.8). Catalysed by alcohol dehydrogenase (cytochrome c): AD006_20980, AD006_21605.
- Chloroacetic acid <=> Glycolate. Chloroacetic acid + H2O <=> Glycolate + Hydrochloric acid (R05287, EC 3.8.1.2, 3.8.1.3). Catalysed by 2-haloacid dehalogenase: AD006_07495, AD006_22180; haloacetate dehalogenase: AD006_02365, AD006_27430.
- Adipyl-CoA <=> 5-Carboxy-2-pentenoyl-CoA. Adipyl-CoA + FAD <=> 5-Carboxy-2-pentenoyl-CoA + FADH2 (R06943, EC 1.3.99.-). Catalysed by acyl-CoA dehydrogenase: AD006_15000.
- 2-Chloromaleylacetate <=> 2-Maleylacetate. 2-Chloromaleylacetate + NADH <=> 2-Maleylacetate + NAD+ + Cl- (R05355, EC 1.3.1.32). Catalysed by maleylacetate reductase: AD006_24575.
- cis-2-Chloro-4-carboxymethylenebut-2-en-1,4-olide <=> 2-Chloromaleylacetate. cis-2-Chloro-4-carboxymethylenebut-2-en-1,4-olide + H2O <=> 2-Chloromaleylacetate (R05511, EC 3.1.1.45). Catalysed by carboxymethylenebutenolidase: AD006_01435, AD006_04590, AD006_08845, AD006_22535, AD006_22890, AD006_28770.
- 1-Carboxybiuret <=> Urea-1,3-dicarboxylate. 1-Carboxybiuret + H2O <=> Urea-1,3-dicarboxylate + Ammonia (R12333, EC 3.5.1.131). Catalysed by 1-carboxybiuret hydrolase: AD006_03995.
- Cobalt-precorrin 3 <=> Cobalt-precorrin 4. Cobalt-precorrin 3 + S-Adenosyl-L-methionine <=> Cobalt-precorrin 4 + S-Adenosyl-L-homocysteine (R05809, EC 2.1.1.131). Catalysed by precorrin-2 C20-methyltransferase / precorrin-3B C17-methyltransferase: AD006_22135.
- L-Allothreonine <=> Glycine. L-Allothreonine <=> Glycine + Acetaldehyde (R06171, EC 4.1.2.48). Catalysed by threonine aldolase: AD006_03550.
- (R,R)-Tartaric acid <=> 2-Hydroxy-3-oxosuccinate. (R,R)-Tartaric acid + NAD+ <=> 2-Hydroxy-3-oxosuccinate + NADH + H+ (R06180, EC 1.1.1.93). Catalysed by tartrate dehydrogenase/decarboxylase / D-malate dehydrogenase: AD006_02360.
- 2-Fluorobenzoate <=> 2-Fluorocyclohexadiene-cis,cis-1,2-diol-1-carboxylate. 2-Fluorobenzoate + NADH + H+ + Oxygen <=> 2-Fluorocyclohexadiene-cis,cis-1,2-diol-1-carboxylate + NAD+ (R08100, EC 1.14.12.10). Catalysed by benzoate/toluate 1,2-dioxygenase subunit alpha: AD006_20725; benzoate/toluate 1,2-dioxygenase subunit beta: AD006_20720; benzoate/toluate 1,2-dioxygenase reductase component: AD006_20715.
- 3-Fluorobenzoate <=> 5-Fluorocyclohexadiene-cis,cis-1,2-diol-1-carboxylate. 3-Fluorobenzoate + NADH + H+ + Oxygen <=> 5-Fluorocyclohexadiene-cis,cis-1,2-diol-1-carboxylate + NAD+ (R08109, EC 1.14.12.10). Catalysed by benzoate/toluate 1,2-dioxygenase subunit alpha: AD006_20725; benzoate/toluate 1,2-dioxygenase subunit beta: AD006_20720; benzoate/toluate 1,2-dioxygenase reductase component: AD006_20715.
- 4-Fluorocatechol <=> 3-Fluoro-cis,cis-muconate. 4-Fluorocatechol + Oxygen <=> 3-Fluoro-cis,cis-muconate (R08115, EC 1.13.11.1). Catalysed by catechol 1,2-dioxygenase: AD006_20740.
- 4-Fluoromuconolactone <=> 2-Maleylacetate. 4-Fluoromuconolactone + H2O <=> 2-Maleylacetate + Hydrofluoric acid (R08121, EC 3.1.1.45). Catalysed by carboxymethylenebutenolidase: AD006_01435, AD006_04590, AD006_08845, AD006_22535, AD006_22890, AD006_28770.
- 4-Fluorobenzoate <=> 4-Fluorocyclohexadiene-cis,cis-1,2-diol-1-carboxylate. 4-Fluorobenzoate + NADH + H+ + Oxygen <=> 4-Fluorocyclohexadiene-cis,cis-1,2-diol-1-carboxylate + NAD+ (R08110, EC 1.14.12.10). Catalysed by benzoate/toluate 1,2-dioxygenase subunit alpha: AD006_20725; benzoate/toluate 1,2-dioxygenase subunit beta: AD006_20720; benzoate/toluate 1,2-dioxygenase reductase component: AD006_20715.
- 7,9,12-Decaketide intermediate 4 <=> 7,9,12-Decaketide intermediate 5. 7,9,12-Decaketide intermediate 4 + NADPH + H+ <=> 7,9,12-Decaketide intermediate 5 + NADP+ (R09264, EC 1.1.1.-). Catalysed by ketoreductase: AD006_29990.
- 1D-chiro-Inositol <=> 1-Keto-D-chiro-inositol. 1D-chiro-Inositol + NAD+ <=> 1-Keto-D-chiro-inositol + NADH + H+ (R09951, EC 1.1.1.369). Catalysed by myo-inositol 2-dehydrogenase / D-chiro-inositol 1-dehydrogenase: AD006_18190, AD006_18255.
- Linamarin <=> Acetone cyanohydrin. Linamarin + H2O <=> Acetone cyanohydrin + beta-D-Glucose (R10040, EC 3.2.1.21). Catalysed by beta-glucosidase: AD006_14010.
- Biotin sulfoxide <=> Biotin. Biotin sulfoxide + NADPH + H+ <=> Biotin + NADP+ + H2O (R10127, EC 1.-.-.-). Catalysed by biotin/methionine sulfoxide reductase: AD006_20500.
- 2-Furoyl-CoA <=> S-(5-Hydroxy-2-furoyl)-CoA. 2-Furoyl-CoA + Acceptor + H2O <=> S-(5-Hydroxy-2-furoyl)-CoA + Reduced acceptor (R02987, EC 1.3.99.8). Catalysed by 2-furoyl-CoA dehydrogenase FAD binding subunit: AD006_27955.
- Propane <=> Propan-2-ol. Propane + NADH + H+ + Oxygen <=> Propan-2-ol + NAD+ + H2O (R10702, EC 1.14.13.227). Catalysed by propane 2-monooxygenase large subunit: AD006_02655; propane 2-monooxygenase small subunit: AD006_02645; propane monooxygenase reductase component: AD006_02650; propane monooxygenase coupling protein: AD006_02640.
- Propan-2-ol <=> Acetone. Propan-2-ol + NAD+ <=> Acetone + NADH + H+ (R10703, EC 1.1.1.-). Catalysed by alcohol dehydrogenase: AD006_06585; NAD+-dependent secondary alcohol dehydrogenase Adh1: AD006_05190, AD006_07625.
- Propane-1,2-diol <=> Hydroxyacetone. Propane-1,2-diol + NAD+ <=> Hydroxyacetone + NADH + H+ (R10717, EC 1.1.1.6). Catalysed by glycerol dehydrogenase: AD006_07630.
- (S)-2-Aminobutanoate <=> 2-Oxobutanoate. (S)-2-Aminobutanoate + 2-Oxoglutarate <=> 2-Oxobutanoate + L-Glutamate (R10991, EC 2.6.1.42). Catalysed by branched-chain amino acid aminotransferase: AD006_14935.
- Bilirubin <=> Biliverdin. Bilirubin + Oxidised coenzyme F420-(gamma-Glu)n <=> Biliverdin + Reduced coenzyme F420-(gamma-Glu)n (R12481, EC 1.3.98.-). Catalysed by F420H(2)-dependent biliverdin reductase: AD006_27370.
- Daidzin <=> Daidzein. Daidzin + H2O <=> Daidzein + beta-D-Glucose (R13051, EC 3.2.1.21). Catalysed by beta-glucosidase: AD006_14010.
- Acyl-[acyl-carrier protein] + Malonyl-[acyl-carrier protein] <=> 3-Oxoacyl-[acyl-carrier protein] + CO2 + Acyl-carrier protein (R02768, EC 2.3.1.179). Catalysed by 3-oxoacyl-[acyl-carrier-protein] synthase II: AD006_25390.

[Other genes on the map]
- AD006_10705: stearoyl-CoA 9-desaturase [K00507; EC 1.14.19.1]
- AD006_17325: stearoyl-CoA 9-desaturase [K00507; EC 1.14.19.1]
- AD006_10905: ATP synthase subunit A [K02108]
- AD006_10915: ATP synthase F0F1 subunit B [K02109]
- AD006_10910: ATP F0F1 synthase subunit C [K02110]
- AD006_10925: ATP synthase F0F1 subunit alpha [K02111; EC 7.1.2.2, 7.2.2.1]
- AD006_10935: ATP F0F1 synthase subunit beta [K02112; EC 7.1.2.2, 7.2.2.1]
- AD006_10920: ATP synthase F1 subunit delta [K02113]
- AD006_10940: ATP synthase F0F1 subunit epsilon [K02114]
- AD006_10930: ATP synthase F0F1 subunit gamma [K02115]
- AD006_18940: cytochrome C oxidase subunit 1 [K02274; EC 7.1.1.9]
- AD006_27805: cytochrome C oxidase subunit 1 [K02274; EC 7.1.1.9]
- AD006_31095: cytochrome C oxidase subunit 1 [K02274; EC 7.1.1.9]
- AD006_14975: cytochrome C oxidase subunit II [K02275; EC 7.1.1.9]
- AD006_14815: cytochrome B [K02276; EC 7.1.1.9]
- AD006_23230: cell division protein FtsI [K03587; EC 3.4.16.4]
- AD006_07300: hypothetical protein [K03814; EC 2.4.99.28]
- AD006_06815: hypothetical protein [K03885; EC 1.6.5.9]
- AD006_17970: NADH dehydrogenase [K03885; EC 1.6.5.9]
- AD006_27275: NADH dehydrogenase [K03885; EC 1.6.5.9]
- AD006_14820: cytochrome C [K03889; EC 7.1.1.8]
- AD006_14825: menaquinol-cytochrome C reductase [K03890; EC 7.1.1.8]
- AD006_14830: menaquinol-cytochrome C reductase [K03891; EC 7.1.1.8]
- AD006_05260: penicillin-binding protein [K05364]
- AD006_09970: hypothetical protein [K07258; EC 3.4.16.4]
- AD006_07080: hypothetical protein [K07259; EC 3.4.16.4, 3.4.21.-]
- AD006_15960: L-lysine 6-monooxygenase [K10531; EC 1.14.13.195, 1.14.13.196]
- AD006_04860: hypothetical protein [K13686; EC 2.4.2.46]
- AD006_04875: hypothetical protein [K13687; EC 2.4.2.-]
- AD006_32420: hypothetical protein [K21297; EC 1.5.1.36]
- AD006_13215: fatty acid desaturase [K22769; EC 1.14.19.-]
- AD006_24560: fatty acid desaturase [K22769; EC 1.14.19.-]
- AD006_13210: stearoyl-CoA 9-desaturase [K22770]
- AD006_24565: stearoyl-CoA 9-desaturase [K22770]
- AD006_14980: cytochrome C oxidase subunit IV [K27109; EC 7.1.1.9]

[Modules complete in this genome]
- Valine/isoleucine biosynthesis, pyruvate => valine / 2-oxobutanoate => isoleucine (M00019)
- Serine biosynthesis, glycerate-3P => serine (M00020)
- C10-C20 isoprenoid biosynthesis, bacteria (M00364)
- C10-C20 isoprenoid biosynthesis, archaea (M00365)
- Histidine biosynthesis, PRPP => histidine (M00026)
- Ornithine biosynthesis, glutamate => ornithine (M00028)
- Methionine degradation (M00035)
- De novo purine biosynthesis, PRPP + glutamine => IMP (M00048)
- Adenine ribonucleotide biosynthesis, IMP => ADP,ATP (M00049)
- Guanine ribonucleotide biosynthesis, IMP => GDP,GTP (M00050)
- Pyrimidine ribonucleotide biosynthesis, UMP => UDP/UTP,CDP/CTP (M00052)
- Polyamine biosynthesis, arginine => ornithine => putrescine (M00134)
- Ectoine biosynthesis, aspartate => ectoine (M00033)
- Deoxyribonucleotide biosynthesis, ADP/GDP/CDP/UDP => dATP/dGTP/dCTP/dUTP (M00053)
- Leucine degradation, leucine => acetoacetate + acetyl-CoA (M00036)
- beta-Oxidation, acyl-CoA synthesis (M00086)
- Glucuronate degradation, glucuronate => pyruvate + glyceraldehyde-3P (M00061)
- Cysteine biosynthesis, homocysteine + serine => cysteine (M00338)
- Formaldehyde assimilation, ribulose monophosphate pathway (M00345)
- Citrate cycle, first carbon oxidation, oxaloacetate => 2-oxoglutarate (M00010)
- Citrate cycle, second carbon oxidation, 2-oxoglutarate => oxaloacetate (M00011)
- Glyoxylate cycle (M00012)
- Glycolysis, core module involving three-carbon compounds (M00002)
- Gluconeogenesis, oxaloacetate => fructose-6P (M00003)
- Pentose phosphate pathway (Pentose phosphate cycle) (M00004)
- PRPP biosynthesis, ribose-5P => PRPP (M00005)
- Pentose phosphate pathway, oxidative phase, glucose-6P => ribulose-5P (M00006)
- Glycolysis (Embden-Meyerhof pathway), glucose => pyruvate (M00001)
- NAD biosynthesis, aspartate => quinolinate => NAD (M00115)
- Pantothenate biosynthesis, valine/L-aspartate => pantothenate (M00119)
- Pentose phosphate pathway, non-oxidative phase, fructose-6P => ribose-5P (M00007)
- Entner-Doudoroff pathway, glucose-6P => glyceraldehyde-3P + pyruvate (M00008)
- Citrate cycle (TCA cycle, Krebs cycle) (M00009)
- Proline biosynthesis, glutamate => proline (M00015)
- Lysine biosynthesis, succinyl-DAP pathway, aspartate => lysine (M00016)
- Methionine biosynthesis, aspartate => homoserine => methionine (M00017)
- Threonine biosynthesis, aspartate => homoserine => threonine (M00018)
- Coenzyme A biosynthesis, pantothenate => CoA (M00120)
- C5 isoprenoid biosynthesis, non-mevalonate pathway (M00096)
- Lycopene biosynthesis, geranylgeranyl-PP => lycopene (M00097)
- Acylglycerol degradation (M00098)
- Propanoyl-CoA metabolism, propanoyl-CoA => succinyl-CoA (M00741)
- Type II polyketide backbone biosynthesis, acyl-CoA + malonyl-CoA => polyketide (M00778)
- Cytochrome bc1 complex respiratory unit (M00151)
- Cytochrome c oxidase, prokaryotes (M00155)
- UDP-Glc biosynthesis, Glc => UDP-Glc (M00549)
- Betaine biosynthesis, choline => betaine (M00555)
- Glycine cleavage system (M00621)
- Galactose degradation, Leloir pathway, galactose => alpha-D-glucose-1P (M00632)
- UDP-Gal biosynthesis, Gal => UDP-Gal (M00554)
- Isoleucine biosynthesis, threonine => 2-oxobutanoate => isoleucine (M00570)
- F-type ATPase, prokaryotes and chloroplasts (M00157)
- Leucine biosynthesis, 2-oxoisovalerate => 2-oxoisocaproate (M00432)
- CAM (Crassulacean acid metabolism), dark (M00168)
- Pyruvate oxidation, pyruvate => acetyl-CoA (M00307)
- beta-Oxidation (M00087)
- Phosphatidylcholine (PC) biosynthesis, PE => PC (M00091)
- Phosphatidylethanolamine (PE) biosynthesis, PA => PS => PE (M00093)
- Reductive pentose phosphate cycle (Calvin cycle) (M00165)
- Arginine biosynthesis, ornithine => arginine (M00844)
- Siroheme biosynthesis, glutamyl-tRNA => siroheme (M00846)
- dTDP-L-Rha biosynthesis, Glc-1P => dTDP-L-Rha (M00793)
- Glycogen biosynthesis, glucose-1P => glycogen/starch (M00854)
- Lipoic acid biosynthesis, plants and bacteria, octanoyl-ACP => dihydrolipoyl-E2/H (M00881)
- Pyrimidine deoxyribonucleotide biosynthesis, UDP => dTTP (M00938)
- Proline degradation, proline => glutamate (M00970)
- Heme biosynthesis, bacteria, glutamyl-tRNA => coproporphyrin III => heme (M00926)
- UDP-GlcNAc biosynthesis, prokaryotes, Fru-6P => UDP-GlcNAc (M00909)
- Pyridoxal phosphate biosynthesis, R5P + glyceraldehyde-3P + glutamine => pyridoxal-P (M00916)
- Thiamine salvage pathway, HMP/HET => TMP (M00899)
- UDP-MurNAc biosynthesis, Fru-6P => UDP-MurNAc (M00995)
- GDP-D-Rha4N biosynthesis, Fru-6P => GDP-D-Rha4N (M01006)
- UDP-Galf biosynthesis, UDP-Glc => UDP-Galf (M01004)
- Methylcitrate cycle (M00982)
- GDP-Man biosynthesis, Fru-6P => GDP-Man (M01000)

[Related pathways]
- Glycolysis / Gluconeogenesis; Citrate cycle (TCA cycle); Pentose phosphate pathway; Pentose and glucuronate interconversions; Fructose and mannose metabolism; Galactose metabolism; Ascorbate and aldarate metabolism; Fatty acid biosynthesis; Fatty acid degradation; Secondary bile acid biosynthesis; Ubiquinone and other terpenoid-quinone biosynthesis; Oxidative phosphorylation; Arginine biosynthesis; Purine metabolism; Pyrimidine metabolism; Alanine, aspartate and glutamate metabolism; Tetracycline biosynthesis; Glycine, serine and threonine metabolism; Monobactam biosynthesis; Cysteine and methionine metabolism; Valine, leucine and isoleucine degradation; Valine, leucine and isoleucine biosynthesis; Lysine biosynthesis; Lysine degradation; Penicillin and cephalosporin biosynthesis; Arginine and proline metabolism; Carbapenem biosynthesis; Histidine metabolism; Tyrosine metabolism; Phenylalanine metabolism; Chlorocyclohexane and chlorobenzene degradation; Benzoate degradation; Fluorobenzoate degradation; Tryptophan metabolism; Phenylalanine, tyrosine and tryptophan biosynthesis; Novobiocin biosynthesis; Staurosporine biosynthesis; Phenazine biosynthesis; beta-Alanine metabolism; Taurine and hypotaurine metabolism; Selenocompound metabolism; Cyanoamino acid metabolism; D-Amino acid metabolism; Glutathione metabolism; Starch and sucrose metabolism; Other types of O-glycan biosynthesis; Mannose type O-glycan biosynthesis; Amino sugar and nucleotide sugar metabolism; Streptomycin biosynthesis; Polyketide sugar unit biosynthesis; Acarbose and validamycin biosynthesis; O-Antigen nucleotide sugar biosynthesis; Peptidoglycan biosynthesis; Teichoic acid biosynthesis; Glycerolipid metabolism; Inositol phosphate metabolism; Glycerophospholipid metabolism; alpha-Linolenic acid metabolism; Pyruvate metabolism; Dioxin degradation; Xylene degradation; Toluene degradation; Chloroalkane and chloroalkene degradation; Naphthalene degradation; Aminobenzoate degradation; Glyoxylate and dicarboxylate metabolism; Propanoate metabolism; Styrene degradation; Butanoate metabolism; C5-Branched dibasic acid metabolism; One carbon pool by folate; Methane metabolism; Carbon fixation by Calvin cycle; Other carbon fixation pathways; Thiamine metabolism; Riboflavin metabolism; Vitamin B6 metabolism; Nicotinate and nicotinamide metabolism; Pantothenate and CoA biosynthesis; Biotin metabolism; Lipoic acid metabolism; Folate biosynthesis; Atrazine degradation; Porphyrin metabolism; Terpenoid backbone biosynthesis; Limonene degradation; Carotenoid biosynthesis; Pinene, camphor and geraniol degradation; Nitrogen metabolism; Sulfur metabolism; Caprolactam degradation; Degradation of flavonoids; Steroid degradation; Biosynthesis of various alkaloids; Biosynthesis of various other secondary metabolites; Biosynthesis of various antibiotics; Biosynthesis of various plant secondary metabolites; Biosynthesis of unsaturated fatty acids; Biosynthesis of siderophore group nonribosomal peptides; Biosynthesis of vancomycin group antibiotics; Biosynthesis of type II polyketide backbone; Biosynthesis of type II polyketide products; Biosynthesis of enediyne antibiotics
